A KEGG organism pathway
Organism: Brucella canis ATCC 23365 (Prokaryotes > Bacteria > Alphaproteobacteria > Brucella) (part 3 of 7)
Genes are placed on KEGG's reference pathway by orthology. The organism may not use every step.

[Reaction sequence 38]
2. alpha-D-Glucose 6-phosphate <=> D-Glucose 1-phosphate. D-Glucose 1-phosphate <=> alpha-D-Glucose 6-phosphate (R00959, EC 5.4.2.2). Catalysed by phosphoglucomutase: pgm (BCAN_A0059).
3. D-Glucose 1-phosphate <=> UDP-glucose. UTP + D-Glucose 1-phosphate <=> Diphosphate + UDP-glucose (R00289, EC 2.7.7.9). Catalysed by UTP--glucose-1-phosphate uridylyltransferase: galU (BCAN_B0074).

[Reaction sequence 39]
1. Choline <=> Betaine aldehyde. Choline + Acceptor <=> Betaine aldehyde + Reduced acceptor (R01025, EC 1.1.99.1). Catalysed by choline dehydrogenase: betA (BCAN_A0565).
2. Betaine aldehyde <=> Betaine. Betaine aldehyde + NAD+ + H2O <=> Betaine + NADH + 2 H+ (R02565, EC 1.2.1.8). Catalysed by betaine-aldehyde dehydrogenase: betB (BCAN_A0564). Alternatively: Betaine aldehyde + NADP+ + H2O <=> Betaine + NADPH + 2 H+ (R02566, EC 1.2.1.8). Catalysed by betaine-aldehyde dehydrogenase: betB.

[Reaction sequence 40]
1. Phosphatidylethanolamine <=> Phosphatidyl-N-methylethanolamine. S-Adenosyl-L-methionine + Phosphatidylethanolamine <=> S-Adenosyl-L-homocysteine + Phosphatidyl-N-methylethanolamine (R02056, EC 2.1.1.17). Catalysed by phosphatidylethanolamine/phosphatidyl-N-methylethanolamine N-methyltransferase: BCAN_A2172.
2. Phosphatidyl-N-methylethanolamine <=> Phosphatidyl-N-dimethylethanolamine. S-Adenosyl-L-methionine + Phosphatidyl-N-methylethanolamine <=> S-Adenosyl-L-homocysteine + Phosphatidyl-N-dimethylethanolamine (R03424, EC 2.1.1.71). Catalysed by phosphatidylethanolamine/phosphatidyl-N-methylethanolamine N-methyltransferase: BCAN_A2172.
3. Phosphatidyl-N-dimethylethanolamine <=> Phosphatidylcholine. S-Adenosyl-L-methionine + Phosphatidyl-N-dimethylethanolamine <=> S-Adenosyl-L-homocysteine + Phosphatidylcholine (R01320, EC 2.1.1.71). Catalysed by phosphatidylethanolamine/phosphatidyl-N-methylethanolamine N-methyltransferase: BCAN_A2172.

[Reaction sequence 41]
1. Phosphatidate <=> CDP-diacylglycerol. CTP + Phosphatidate <=> Diphosphate + CDP-diacylglycerol (R01799, EC 2.7.7.41). Catalysed by phosphatidate cytidylyltransferase: cdsA (BCAN_A1175).
2. CDP-diacylglycerol <=> Phosphatidylserine. CDP-diacylglycerol + L-Serine <=> CMP + Phosphatidylserine (R01800, EC 2.7.8.8). Catalysed by CDP-diacylglycerol---serine O-phosphatidyltransferase: pssA (BCAN_A0448).
3. Phosphatidylserine <=> Phosphatidylethanolamine. Phosphatidylserine <=> Phosphatidylethanolamine + CO2 (R02055, EC 4.1.1.65). Catalysed by phosphatidylserine decarboxylase: BCAN_A0447.

[Reaction sequence 42]
1. Carbamoyl phosphate + L-Ornithine <=> L-Citrulline. Carbamoyl phosphate + L-Ornithine <=> Orthophosphate + L-Citrulline (R01398, EC 2.1.3.3). Catalysed by ornithine carbamoyltransferase: argF (BCAN_A0308).
2. L-Citrulline + L-Aspartate <=> N-(L-Arginino)succinate. ATP + L-Citrulline + L-Aspartate <=> AMP + Diphosphate + N-(L-Arginino)succinate (R01954, EC 6.3.4.5). Catalysed by argininosuccinate synthase: argG (BCAN_A0075).
3. N-(L-Arginino)succinate <=> L-Arginine + Fumarate. N-(L-Arginino)succinate <=> Fumarate + L-Arginine (R01086, EC 4.3.2.1). Catalysed by argininosuccinate lyase: argH (BCAN_A2026).

[Reaction sequence 43]
1. UDP-glucose <=> UDP-glucuronate. UDP-glucose + H2O + 2 NAD+ <=> UDP-glucuronate + 2 NADH + 2 H+ (R00286, EC 1.1.1.22). Catalysed by UDPglucose 6-dehydrogenase: BCAN_B0544.
2. UDP-glucuronate <=> UDP-D-xylose. UDP-glucuronate <=> UDP-D-xylose + CO2 (R01384, EC 4.1.1.35). Catalysed by UDP-glucuronate decarboxylase: BCAN_B0541.
3. UDP-D-xylose <=> UDP-L-arabinose. UDP-L-arabinose <=> UDP-D-xylose (R01473, EC 5.1.3.5). Catalysed by UDP-arabinose 4-epimerase: galE (BCAN_B0542).

[Reaction sequence 44]
1. L-Serine <=> O-Acetyl-L-serine. L-Serine + Acetyl-CoA <=> O-Acetyl-L-serine + CoA (R00586, EC 2.3.1.30). Catalysed by serine O-acetyltransferase: cysE (BCAN_A1284).
2. O-Acetyl-L-serine + Hydrogen sulfide <=> L-Cysteine. O-Acetyl-L-serine + Hydrogen sulfide <=> L-Cysteine + Acetate (R00897, EC 2.5.1.47). Catalysed by cysteine synthase: BCAN_A1068, cysK (BCAN_A2012).

[Reaction sequence 45]
1. L-Arginine <=> L-Ornithine. L-Arginine + H2O <=> L-Ornithine + Urea (R00551, EC 3.5.3.1). Catalysed by arginase: rocF (BCAN_B0919).
2. L-Ornithine <=> Putrescine. L-Ornithine <=> Putrescine + CO2 (R00670, EC 4.1.1.17). Catalysed by ornithine decarboxylase: ldc (BCAN_B0104).

[Reaction sequence 46]
1. L-Glutamate <=> gamma-L-Glutamyl-L-cysteine. ATP + L-Glutamate + L-Cysteine <=> ADP + Orthophosphate + gamma-L-Glutamyl-L-cysteine (R00894, EC 6.3.2.2). Catalysed by glutamate---cysteine ligase: BCAN_B0772.
2. gamma-L-Glutamyl-L-cysteine <=> Glutathione. ATP + gamma-L-Glutamyl-L-cysteine + Glycine <=> ADP + Orthophosphate + Glutathione (R00497, EC 6.3.2.3). Catalysed by glutathione synthase: gshB (BCAN_A2176).

[Reaction sequence 47]
1. (S)-Malate <=> Pyruvate + CO2. (S)-Malate + NADP+ <=> Pyruvate + CO2 + NADPH + H+ (R00216, EC 1.1.1.40). Catalysed by malate dehydrogenase (oxaloacetate-decarboxylating)(NADP+): BCAN_A1032.
2. Pyruvate <=> Phosphoenolpyruvate. ATP + Pyruvate + Orthophosphate <=> AMP + Phosphoenolpyruvate + Diphosphate (R00206, EC 2.7.9.1). Catalysed by pyruvate, orthophosphate dikinase: ppdK (BCAN_A0509).

[Reaction sequence 48]
1. L-Proline <=> (S)-1-Pyrroline-5-carboxylate. L-Proline + Quinone <=> (S)-1-Pyrroline-5-carboxylate + Hydroquinone (R01253, EC 1.5.5.2). Catalysed by RHH-type transcriptional regulator, proline utilization regulon repressor / proline dehydrogenase / delta 1-pyrroline-5-carboxylate dehydrogenase: BCAN_B0728.
2. (S)-1-Pyrroline-5-carboxylate <=> L-Glutamate 5-semialdehyde. L-Glutamate 5-semialdehyde <=> (S)-1-Pyrroline-5-carboxylate + H2O (R03314). Non-enzymatic.
3. L-Glutamate 5-semialdehyde <=> L-Glutamate. L-Glutamate 5-semialdehyde + NADP+ + H2O <=> L-Glutamate + NADPH + H+ (R13148, EC 1.2.1.88). Catalysed by RHH-type transcriptional regulator, proline utilization regulon repressor / proline dehydrogenase / delta 1-pyrroline-5-carboxylate dehydrogenase: BCAN_B0728.

[Reaction sequence 49 (genes listed for only part of it)]
1. Palmitoyl-CoA <=> trans-Hexadec-2-enoyl-CoA. Palmitoyl-CoA + FAD <=> trans-Hexadec-2-enoyl-CoA + FADH2 (R01279, EC 1.3.8.7). Catalysed by acyl-CoA dehydrogenase: BCAN_B0813.
2. trans-Hexadec-2-enoyl-CoA <=> (S)-3-Hydroxyhexadecanoyl-CoA. (S)-3-Hydroxyhexadecanoyl-CoA <=> trans-Hexadec-2-enoyl-CoA + H2O (R04738, EC 4.2.1.17). Catalysed by enoyl-CoA hydratase: BCAN_A2226, BCAN_B0223, BCAN_B1110; 3-hydroxyacyl-CoA dehydrogenase / enoyl-CoA hydratase / 3-hydroxybutyryl-CoA epimerase: fadJ (BCAN_B0807).
3. (S)-3-Hydroxyhexadecanoyl-CoA <=> 3-Oxopalmitoyl-CoA. (S)-3-Hydroxyhexadecanoyl-CoA + NAD+ <=> 3-Oxopalmitoyl-CoA + NADH + H+ (R04737, EC 1.1.1.35). Catalysed by 3-hydroxyacyl-CoA dehydrogenase / enoyl-CoA hydratase / 3-hydroxybutyryl-CoA epimerase: fadJ.
4. 3-Oxopalmitoyl-CoA <=> Tetradecanoyl-CoA + Acetyl-CoA. Reaction R03991. No gene is listed for this step.
5. Tetradecanoyl-CoA <=> trans-Tetradec-2-enoyl-CoA. Tetradecanoyl-CoA + FAD <=> trans-Tetradec-2-enoyl-CoA + FADH2 (R03990, EC 1.3.8.7). Catalysed by acyl-CoA dehydrogenase: BCAN_B0813.
6. trans-Tetradec-2-enoyl-CoA <=> (S)-3-Hydroxytetradecanoyl-CoA. (S)-3-Hydroxytetradecanoyl-CoA <=> trans-Tetradec-2-enoyl-CoA + H2O (R04740, EC 4.2.1.17). Catalysed by enoyl-CoA hydratase: BCAN_A2226, BCAN_B0223, BCAN_B1110; 3-hydroxyacyl-CoA dehydrogenase / enoyl-CoA hydratase / 3-hydroxybutyryl-CoA epimerase: fadJ.
7. (S)-3-Hydroxytetradecanoyl-CoA <=> 3-Oxotetradecanoyl-CoA. (S)-3-Hydroxytetradecanoyl-CoA + NAD+ <=> 3-Oxotetradecanoyl-CoA + NADH (R04739, EC 1.1.1.35). Catalysed by 3-hydroxyacyl-CoA dehydrogenase / enoyl-CoA hydratase / 3-hydroxybutyryl-CoA epimerase: fadJ.
8. 3-Oxotetradecanoyl-CoA <=> Lauroyl-CoA + Acetyl-CoA. Reaction R03858. No gene is listed for this step.
9. Lauroyl-CoA <=> 2-trans-Dodecenoyl-CoA. Lauroyl-CoA + FAD <=> 2-trans-Dodecenoyl-CoA + FADH2 (R03857, EC 1.3.8.7). Catalysed by acyl-CoA dehydrogenase: BCAN_B0813.
10. 2-trans-Dodecenoyl-CoA <=> (S)-3-Hydroxydodecanoyl-CoA. (S)-3-Hydroxydodecanoyl-CoA <=> 2-trans-Dodecenoyl-CoA + H2O (R04170, EC 4.2.1.17). Catalysed by enoyl-CoA hydratase: BCAN_A2226, BCAN_B0223, BCAN_B1110; 3-hydroxyacyl-CoA dehydrogenase / enoyl-CoA hydratase / 3-hydroxybutyryl-CoA epimerase: fadJ.
11. (S)-3-Hydroxydodecanoyl-CoA <=> 3-Oxododecanoyl-CoA. (S)-3-Hydroxydodecanoyl-CoA + NAD+ <=> 3-Oxododecanoyl-CoA + NADH + H+ (R04741, EC 1.1.1.35). Catalysed by 3-hydroxyacyl-CoA dehydrogenase / enoyl-CoA hydratase / 3-hydroxybutyryl-CoA epimerase: fadJ.
12. 3-Oxododecanoyl-CoA <=> Decanoyl-CoA + Acetyl-CoA. Reaction R04742. No gene is listed for this step.
13. Decanoyl-CoA <=> trans-Dec-2-enoyl-CoA. Decanoyl-CoA + FAD <=> trans-Dec-2-enoyl-CoA + FADH2 (R04754, EC 1.3.8.7). Catalysed by acyl-CoA dehydrogenase: BCAN_B0813.
14. trans-Dec-2-enoyl-CoA <=> (S)-Hydroxydecanoyl-CoA. (S)-Hydroxydecanoyl-CoA <=> trans-Dec-2-enoyl-CoA + H2O (R04744, EC 4.2.1.17). Catalysed by enoyl-CoA hydratase: BCAN_A2226, BCAN_B0223, BCAN_B1110; 3-hydroxyacyl-CoA dehydrogenase / enoyl-CoA hydratase / 3-hydroxybutyryl-CoA epimerase: fadJ.
15. (S)-Hydroxydecanoyl-CoA <=> 3-Oxodecanoyl-CoA. Reaction R04743. No gene is listed for this step.
16. 3-Oxodecanoyl-CoA <=> Octanoyl-CoA + Acetyl-CoA. Reaction R03778. No gene is listed for this step.
17. Octanoyl-CoA <=> trans-Oct-2-enoyl-CoA. Octanoyl-CoA + FAD <=> trans-Oct-2-enoyl-CoA + FADH2 (R03777, EC 1.3.8.7). Catalysed by acyl-CoA dehydrogenase: BCAN_B0813.
18. trans-Oct-2-enoyl-CoA <=> (S)-3-Hydroxyoctanoyl-CoA. (S)-3-Hydroxyoctanoyl-CoA <=> trans-Oct-2-enoyl-CoA + H2O (R04746, EC 4.2.1.17). Catalysed by enoyl-CoA hydratase: BCAN_A2226, BCAN_B0223, BCAN_B1110; 3-hydroxyacyl-CoA dehydrogenase / enoyl-CoA hydratase / 3-hydroxybutyryl-CoA epimerase: fadJ.
19. (S)-3-Hydroxyoctanoyl-CoA <=> 3-Oxooctanoyl-CoA. (S)-3-Hydroxyoctanoyl-CoA + NAD+ <=> 3-Oxooctanoyl-CoA + NADH + H+ (R04745, EC 1.1.1.35). Catalysed by 3-hydroxyacyl-CoA dehydrogenase / enoyl-CoA hydratase / 3-hydroxybutyryl-CoA epimerase: fadJ.
20. 3-Oxooctanoyl-CoA <=> Hexanoyl-CoA + Acetyl-CoA. Reaction R04747. No gene is listed for this step.
21. Hexanoyl-CoA <=> trans-Hex-2-enoyl-CoA. Hexanoyl-CoA + FAD <=> trans-Hex-2-enoyl-CoA + FADH2 (R04751, EC 1.3.8.1, 1.3.8.7). Catalysed by butyryl-CoA dehydrogenase: acdA (BCAN_B0449); acyl-CoA dehydrogenase: BCAN_B0813.
22. trans-Hex-2-enoyl-CoA <=> (S)-Hydroxyhexanoyl-CoA. (S)-Hydroxyhexanoyl-CoA <=> trans-Hex-2-enoyl-CoA + H2O (R04749, EC 4.2.1.17). Catalysed by enoyl-CoA hydratase: BCAN_A2226, BCAN_B0223, BCAN_B1110; 3-hydroxyacyl-CoA dehydrogenase / enoyl-CoA hydratase / 3-hydroxybutyryl-CoA epimerase: fadJ.
23. (S)-Hydroxyhexanoyl-CoA <=> 3-Oxohexanoyl-CoA. (S)-Hydroxyhexanoyl-CoA + NAD+ <=> 3-Oxohexanoyl-CoA + NADH + H+ (R04748, EC 1.1.1.35). Catalysed by 3-hydroxyacyl-CoA dehydrogenase / enoyl-CoA hydratase / 3-hydroxybutyryl-CoA epimerase: fadJ.
24. 3-Oxohexanoyl-CoA <=> Butanoyl-CoA + Acetyl-CoA. Acetyl-CoA + Butanoyl-CoA <=> CoA + 3-Oxohexanoyl-CoA (R01177, EC 2.3.1.9). Catalysed by acetyl-CoA C-acetyltransferase: BCAN_A1810, BCAN_B0450, BCAN_B0808.
25. Butanoyl-CoA <=> Crotonoyl-CoA. Butanoyl-CoA + FAD <=> FADH2 + Crotonoyl-CoA (R01175, EC 1.3.8.1, 1.3.8.7). Catalysed by butyryl-CoA dehydrogenase: acdA; acyl-CoA dehydrogenase: BCAN_B0813.
26. Crotonoyl-CoA <=> (S)-3-Hydroxybutanoyl-CoA. (S)-3-Hydroxybutanoyl-CoA <=> Crotonoyl-CoA + H2O (R03026, EC 4.2.1.150, 4.2.1.17). Catalysed by enoyl-CoA hydratase: BCAN_A2226, BCAN_B0223, BCAN_B1110; short-chain-enoyl-CoA hydratase: BCAN_A2093; 3-hydroxyacyl-CoA dehydrogenase / enoyl-CoA hydratase / 3-hydroxybutyryl-CoA epimerase: fadJ.
27. (S)-3-Hydroxybutanoyl-CoA <=> Acetoacetyl-CoA. (S)-3-Hydroxybutanoyl-CoA + NAD+ <=> Acetoacetyl-CoA + NADH + H+ (R01975, EC 1.1.1.35). Catalysed by 3-hydroxyacyl-CoA dehydrogenase / enoyl-CoA hydratase / 3-hydroxybutyryl-CoA epimerase: fadJ.
28. Acetoacetyl-CoA <=> Acetyl-CoA. 2 Acetyl-CoA <=> CoA + Acetoacetyl-CoA (R00238, EC 2.3.1.9). Catalysed by acetyl-CoA C-acetyltransferase: BCAN_A1810, BCAN_B0450, BCAN_B0808.

[Reaction sequence 50 (genes listed for only part of it)]
1. CO2 + D-Ribulose 1,5-bisphosphate <=> 3-Phospho-D-glycerate. Reaction R00024. No gene is listed for this step.
2. 3-Phospho-D-glycerate <=> 3-Phospho-D-glyceroyl phosphate. Reaction R01512 (pgk), as in step 4 of reaction sequence 10.
3. 3-Phospho-D-glyceroyl phosphate <=> D-Glyceraldehyde 3-phosphate. Reaction R01061 (gap), as in step 5 of reaction sequence 10.
4. D-Glyceraldehyde 3-phosphate <=> Glycerone phosphate. Reaction R01015 (tpiA), as in step 6 of reaction sequence 10.
5. D-Glyceraldehyde 3-phosphate + Glycerone phosphate <=> D-Fructose 1,6-bisphosphate. Reaction R01068 (fba), as in step 7 of reaction sequence 10.
6. D-Fructose 1,6-bisphosphate <=> D-Fructose 6-phosphate. Reaction R00762 (cbbF, glpX), as in step 8 of reaction sequence 10.
7. D-Fructose 6-phosphate + D-Glyceraldehyde 3-phosphate <=> D-Erythrose 4-phosphate + D-Xylulose 5-phosphate. Reaction R01067 (tkt), as in step 8 of reaction sequence 4.
8. D-Erythrose 4-phosphate + Glycerone phosphate <=> Sedoheptulose 1,7-bisphosphate. Sedoheptulose 1,7-bisphosphate <=> Glycerone phosphate + D-Erythrose 4-phosphate (R01829, EC 4.1.2.13). Catalysed by fructose-bisphosphate aldolase, class II: fba.
9. From the product of step 7: D-Erythrose 4-phosphate + D-Fructose 6-phosphate <=> Sedoheptulose 7-phosphate + D-Glyceraldehyde 3-phosphate. Reaction R08575 (talC), as in step 7 of reaction sequence 4.
10. From the product of step 8: Sedoheptulose 1,7-bisphosphate <=> Sedoheptulose 7-phosphate. Sedoheptulose 1,7-bisphosphate + H2O <=> Sedoheptulose 7-phosphate + Orthophosphate (R01845, EC 3.1.3.11, 3.1.3.37). Catalysed by fructose-1,6-bisphosphatase II / sedoheptulose-1,7-bisphosphatase: glpX.
11. Sedoheptulose 7-phosphate + D-Glyceraldehyde 3-phosphate <=> D-Ribose 5-phosphate + D-Xylulose 5-phosphate. Reaction R01641 (tkt), as in step 6 of reaction sequence 4.
12. D-Ribose 5-phosphate <=> D-Ribulose 5-phosphate. Reaction R01056 (rpiA), as in step 5 of reaction sequence 4.
13. From the product of step 11: D-Xylulose 5-phosphate <=> D-Ribulose 5-phosphate. Reaction R01529 (rpe), as in step 4 of reaction sequence 4.
14. D-Ribulose 5-phosphate <=> D-Ribulose 1,5-bisphosphate. Reaction R01523. No gene is listed for this step.

[Reaction sequence 51 (genes listed for only part of it)]
1. Uroporphyrinogen III <=> Precorrin 2. 2 S-Adenosyl-L-methionine + Uroporphyrinogen III <=> 2 S-Adenosyl-L-homocysteine + Precorrin 2 (R03194, EC 2.1.1.107). Catalysed by uroporphyrin-III C-methyltransferase / precorrin-2 dehydrogenase / sirohydrochlorin ferrochelatase: cobA (BCAN_A0184); uroporphyrin-III C-methyltransferase: cobA (BCAN_A1320).
2. Precorrin 2 <=> Sirohydrochlorin. Precorrin 2 + NAD+ <=> Sirohydrochlorin + NADH + H+ (R03947, EC 1.3.1.76). Catalysed by uroporphyrin-III C-methyltransferase / precorrin-2 dehydrogenase / sirohydrochlorin ferrochelatase: cobA.
3. Sirohydrochlorin <=> Cobalt-sirohydrochlorin. Reaction R05807. No gene is listed for this step.
4. Cobalt-sirohydrochlorin <=> Cobalt-factor III. Cobalt-sirohydrochlorin + S-Adenosyl-L-methionine <=> Cobalt-factor III + S-Adenosyl-L-homocysteine (R05808, EC 2.1.1.151). Catalysed by precorrin-2/cobalt-factor-2 C20-methyltransferase: cobI (BCAN_A1311).
5. Cobalt-factor III <=> Cobalt-precorrin 4. S-Adenosyl-L-methionine + Cobalt-factor III + Reduced acceptor <=> S-Adenosyl-L-homocysteine + Cobalt-precorrin 4 + Acceptor (R11580, EC 2.1.1.272). Catalysed by precorrin-3B C17-methyltransferase / cobalt-factor III methyltransferase: cobE (BCAN_A1324); cobalt-precorrin 5A hydrolase / cobalt-factor III methyltransferase / precorrin-3B C17-methyltransferase: cobJ (BCAN_A1312).
6. Cobalt-precorrin 4 <=> Cobalt-precorrin 5A. Cobalt-precorrin 4 + S-Adenosyl-L-methionine <=> Cobalt-precorrin 5A + S-Adenosyl-L-homocysteine (R05810, EC 2.1.1.271). Catalysed by precorrin-4/cobalt-precorrin-4 C11-methyltransferase: cobM (BCAN_A1323).
7. Cobalt-precorrin 5A <=> Cobalt-precorrin 5B. Cobalt-precorrin 5A + H2O <=> Cobalt-precorrin 5B + Acetaldehyde (R07772, EC 3.7.1.12). Catalysed by cobalt-precorrin 5A hydrolase / cobalt-factor III methyltransferase / precorrin-3B C17-methyltransferase: cobJ.
8. Cobalt-precorrin 5B <=> Cobalt-precorrin 6. Cobalt-precorrin 5B + S-Adenosyl-L-methionine <=> Cobalt-precorrin 6 + S-Adenosyl-L-homocysteine (R07773, EC 2.1.1.195). Catalysed by cobalt-precorrin-5B (C1)-methyltransferase: cbiD (BCAN_A1321).
9. Cobalt-precorrin 6 <=> Cobalt-dihydro-precorrin 6. Cobalt-precorrin 6 + NADH + H+ <=> Cobalt-dihydro-precorrin 6 + NAD+ (R05812, EC 1.3.1.106). Catalysed by precorrin-6A/cobalt-precorrin-6A reductase: cobK (BCAN_A1322).
10. Cobalt-dihydro-precorrin 6 <=> Cobalt-precorrin 7. Cobalt-dihydro-precorrin 6 + S-Adenosyl-L-methionine <=> Cobalt-precorrin 7 + S-Adenosyl-L-homocysteine + CO2 (R07774, EC 2.1.1.196). Catalysed by precorrin-6B C5,15-methyltransferase / cobalt-precorrin-6B C5,C15-methyltransferase: cbiE (BCAN_A1308).
11. Cobalt-precorrin 7 <=> Cobalt-precorrin 8. Cobalt-precorrin 7 + S-Adenosyl-L-methionine <=> Cobalt-precorrin 8 + S-Adenosyl-L-homocysteine (R07775, EC 2.1.1.289). Catalysed by precorrin-6B C5,15-methyltransferase / cobalt-precorrin-6B C5,C15-methyltransferase: cbiE.
12. Cobalt-precorrin 8 <=> Cobyrinate (R05814, EC 5.4.99.60). Catalysed by precorrin-8X/cobalt-precorrin-8 methylmutase: cobH (BCAN_A1310).
13. Cobyrinate <=> Cob(II)yrinate a,c diamide. Cobyrinate + 2 L-Glutamine + 2 ATP + 2 H2O <=> Cob(II)yrinate a,c diamide + 2 L-Glutamate + 2 ADP + 2 Orthophosphate (R05815, EC 6.3.5.11). Catalysed by cobyrinic acid a,c-diamide synthase: cobB (BCAN_A1319).

[Reaction sequence 52 (genes listed for only part of it)]
1. L-Glutamate <=> L-Glutamyl-tRNA(Glu). tRNA(Glu) + L-Glutamate + ATP <=> L-Glutamyl-tRNA(Glu) + Diphosphate + AMP (R05578, EC 6.1.1.17). Catalysed by glutamyl-tRNA synthetase: gltX (BCAN_A1031), gltX (BCAN_A1166).
2. L-Glutamyl-tRNA(Glu) <=> (S)-4-Amino-5-oxopentanoate. Reaction R04109. No gene is listed for this step.
3. (S)-4-Amino-5-oxopentanoate <=> 5-Aminolevulinate. 5-Aminolevulinate <=> (S)-4-Amino-5-oxopentanoate (R02272, EC 5.4.3.8). Catalysed by glutamate-1-semialdehyde 2,1-aminomutase: hemL (BCAN_B0436), hemL (BCAN_B1130).
4. 5-Aminolevulinate <=> Porphobilinogen. 2 5-Aminolevulinate <=> Porphobilinogen + 2 H2O (R00036, EC 4.2.1.24). Catalysed by porphobilinogen synthase: hemB (BCAN_A0772).
5. Porphobilinogen <=> Hydroxymethylbilane. 4 Porphobilinogen + H2O <=> Hydroxymethylbilane + 4 Ammonia (R00084, EC 2.5.1.61). Catalysed by hydroxymethylbilane synthase: hemC (BCAN_A1930).
6. Hydroxymethylbilane <=> Uroporphyrinogen III. Hydroxymethylbilane <=> Uroporphyrinogen III + H2O (R03165, EC 4.2.1.75). Catalysed by uroporphyrinogen-III synthase: BCAN_A1929.
7. Uroporphyrinogen III <=> Coproporphyrinogen III. Uroporphyrinogen III <=> Coproporphyrinogen III + 4 CO2 (R03197, EC 4.1.1.37). Catalysed by uroporphyrinogen decarboxylase: hemE (BCAN_A2112).
8. Coproporphyrinogen III <=> Protoporphyrinogen IX. Coproporphyrinogen III + Oxygen <=> Protoporphyrinogen IX + 2 CO2 + 2 H2O (R03220, EC 1.3.3.3). Catalysed by coproporphyrinogen III oxidase: BCAN_A1586. Alternatively: Coproporphyrinogen III + 2 S-Adenosyl-L-methionine <=> Protoporphyrinogen IX + 2 CO2 + 2 L-Methionine + 2 5'-Deoxyadenosine (R06895, EC 1.3.98.3). Catalysed by oxygen-independent coproporphyrinogen III oxidase: hemN (BCAN_B1229).
9. Protoporphyrinogen IX <=> Protoporphyrin. Protoporphyrinogen IX + 3 Acceptor <=> Protoporphyrin + 3 Reduced acceptor (R12605, EC 1.3.99.-). Catalysed by protoporphyrinogen IX oxidase: BCAN_A2111.
10. Protoporphyrin <=> Heme. Protoporphyrin + Fe2+ <=> Heme + 2 H+ (R00310, EC 4.98.1.1). Catalysed by protoporphyrin/coproporphyrin ferrochelatase: hemH (BCAN_B0079).

[Reaction sequence 53 (genes listed for only part of it)]
1. Uroporphyrinogen III <=> Precorrin 2. Reaction R03194 (cobA), as in step 1 of reaction sequence 51.
2. Precorrin 2 <=> Precorrin 3A. S-Adenosyl-L-methionine + Precorrin 2 <=> S-Adenosyl-L-homocysteine + Precorrin 3A + H+ (R03948, EC 2.1.1.130). Catalysed by precorrin-2/cobalt-factor-2 C20-methyltransferase: cobI.
3. Precorrin 3A <=> Precorrin 3B. Precorrin 3A + Oxygen + NADH + H+ <=> Precorrin 3B + NAD+ + H2O (R05217, EC 1.14.13.83). Catalysed by precorrin-3B synthase: cobG (BCAN_A1309).
4. Precorrin 3B <=> Precorrin 4. S-Adenosyl-L-methionine + Precorrin 3B <=> S-Adenosyl-L-homocysteine + Precorrin 4 (R05180, EC 2.1.1.131). Catalysed by precorrin-3B C17-methyltransferase / cobalt-factor III methyltransferase: cobE; cobalt-precorrin 5A hydrolase / cobalt-factor III methyltransferase / precorrin-3B C17-methyltransferase: cobJ.
5. Precorrin 4 <=> Precorrin 5. S-Adenosyl-L-methionine + Precorrin 4 <=> S-Adenosyl-L-homocysteine + Precorrin 5 (R05181, EC 2.1.1.133). Catalysed by precorrin-4/cobalt-precorrin-4 C11-methyltransferase: cobM.
6. Precorrin 5 <=> Precorrin 6X. Reaction R05219. No gene is listed for this step.
7. Precorrin 6X <=> Precorrin 6Y. Precorrin 6Y + NADP+ <=> Precorrin 6X + NADPH + H+ (R05150, EC 1.3.1.54). Catalysed by precorrin-6A/cobalt-precorrin-6A reductase: cobK.
8. Precorrin 6Y <=> Precorrin 8X. 2 S-Adenosyl-L-methionine + Precorrin 6Y <=> 2 S-Adenosyl-L-homocysteine + Precorrin 8X + CO2 (R05149, EC 2.1.1.132). Catalysed by precorrin-6B C5,15-methyltransferase / cobalt-precorrin-6B C5,C15-methyltransferase: cbiE.
9. Precorrin 8X <=> Hydrogenobyrinate (R05177, EC 5.4.99.61). Catalysed by precorrin-8X/cobalt-precorrin-8 methylmutase: cobH.
10. Hydrogenobyrinate <=> Hydrogenobyrinate a,c diamide. Hydrogenobyrinate + 2 L-Glutamine + 2 ATP + 2 H2O <=> Hydrogenobyrinate a,c diamide + 2 Orthophosphate + 2 L-Glutamate + 2 ADP (R05224, EC 6.3.5.9). Catalysed by cobyrinic acid a,c-diamide synthase: cobB.
11. Hydrogenobyrinate a,c diamide <=> Cob(II)yrinate a,c diamide. Hydrogenobyrinate a,c diamide + Cobalt ion + ATP + H2O <=> Cob(II)yrinate a,c diamide + Orthophosphate + ADP + H+ (R05227, EC 6.6.1.2). Catalysed by cobaltochelatase CobN: cobN (BCAN_A1329); cobaltochelatase CobS: cobS (BCAN_A2068); cobaltochelatase CobT: cobT (BCAN_A2067).

[Reaction sequence 54 (genes listed for only part of it)]
1. UDP-N-acetyl-alpha-D-glucosamine <=> UDP-3-O-(3-hydroxytetradecanoyl)-N-acetylglucosamine. (3R)-3-Hydroxytetradecanoyl-[acyl-carrier protein] + UDP-N-acetyl-alpha-D-glucosamine <=> Acyl-carrier protein + UDP-3-O-(3-hydroxytetradecanoyl)-N-acetylglucosamine (R04567, EC 2.3.1.129). Catalysed by UDP-N-acetylglucosamine acyltransferase: lpxA (BCAN_A1170).
2. UDP-3-O-(3-hydroxytetradecanoyl)-N-acetylglucosamine <=> UDP-3-O-(3-hydroxytetradecanoyl)-D-glucosamine. UDP-3-O-(3-hydroxytetradecanoyl)-N-acetylglucosamine + H2O <=> UDP-3-O-(3-hydroxytetradecanoyl)-D-glucosamine + Acetate (R04587, EC 3.5.1.108). Catalysed by UDP-3-O-[3-hydroxymyristoyl] N-acetylglucosamine deacetylase: lpxC (BCAN_A1457).
3. UDP-3-O-(3-hydroxytetradecanoyl)-D-glucosamine <=> UDP-2,3-bis(3-hydroxytetradecanoyl)glucosamine. UDP-3-O-(3-hydroxytetradecanoyl)-D-glucosamine + (3R)-3-Hydroxytetradecanoyl-[acyl-carrier protein] <=> UDP-2,3-bis(3-hydroxytetradecanoyl)glucosamine + Acyl-carrier protein (R04550, EC 2.3.1.191). Catalysed by UDP-3-O-[3-hydroxymyristoyl] glucosamine N-acyltransferase: lpxD (BCAN_A1172).
4. UDP-2,3-bis(3-hydroxytetradecanoyl)glucosamine <=> Lipid X. UDP-2,3-bis(3-hydroxytetradecanoyl)glucosamine + H2O <=> UMP + Lipid X (R04549, EC 3.6.1.54). Catalysed by UDP-2,3-diacylglucosamine hydrolase: BCAN_A1169.
5. UDP-2,3-bis(3-hydroxytetradecanoyl)glucosamine + Lipid X <=> Lipid A disaccharide. UDP-2,3-bis(3-hydroxytetradecanoyl)glucosamine + Lipid X <=> UDP + Lipid A disaccharide (R04606, EC 2.4.1.182). Catalysed by lipid-A-disaccharide synthase: lpxB (BCAN_A1168).
6. Lipid A disaccharide <=> 2,3,2'3'-Tetrakis(3-hydroxytetradecanoyl)-D-glucosaminyl-1,6-beta-D-glucosamine 1,4'-bisphosphate. ATP + Lipid A disaccharide <=> ADP + 2,3,2'3'-Tetrakis(3-hydroxytetradecanoyl)-D-glucosaminyl-1,6-beta-D-glucosamine 1,4'-bisphosphate (R04657, EC 2.7.1.130). Catalysed by tetraacyldisaccharide 4'-kinase: lpxK (BCAN_B0217).
7. 2,3,2'3'-Tetrakis(3-hydroxytetradecanoyl)-D-glucosaminyl-1,6-beta-D-glucosamine 1,4'-bisphosphate <=> 3-Deoxy-D-manno-octulosonyl-lipid IV(A). 2,3,2'3'-Tetrakis(3-hydroxytetradecanoyl)-D-glucosaminyl-1,6-beta-D-glucosamine 1,4'-bisphosphate + CMP-3-deoxy-D-manno-octulosonate <=> 3-Deoxy-D-manno-octulosonyl-lipid IV(A) + CMP (R04658, EC 2.4.99.12). Catalysed by 3-deoxy-D-manno-octulosonic-acid transferase: BCAN_B0216.
8. 3-Deoxy-D-manno-octulosonyl-lipid IV(A) <=> KDO2-lipid IVA. 3-Deoxy-D-manno-octulosonyl-lipid IV(A) + CMP-3-deoxy-D-manno-octulosonate <=> KDO2-lipid IVA + CMP (R05074, EC 2.4.99.13). Catalysed by 3-deoxy-D-manno-octulosonic-acid transferase: BCAN_B0216.
9. KDO2-lipid IVA <=> Lauroyl-KDO2-lipid IV(A). Dodecanoyl-[acyl-carrier protein] + KDO2-lipid IVA <=> Lauroyl-KDO2-lipid IV(A) + Acyl-carrier protein (R05146, EC 2.3.1.241). Catalysed by Kdo2-lipid IVA lauroyltransferase/acyltransferase: BCAN_A0864.
10. Lauroyl-KDO2-lipid IV(A) <=> KDO2-lipid A. Reaction R05075. No gene is listed for this step.

[Reaction sequence 55 (genes listed for only part of it)]
1. Cob(II)yrinate a,c diamide <=> Adenosyl cobyrinate a,c diamide. 2 ATP + 2 Cob(II)yrinate a,c diamide + [Reduced NADPH---hemoprotein reductase] <=> 2 Triphosphate + 2 Adenosyl cobyrinate a,c diamide + [Oxidized NADPH---hemoprotein reductase] (R12184, EC 2.5.1.17). Catalysed by cob(I)alamin adenosyltransferase: BCAN_A2020; cob(I)alamin adenosyltransferase: cobO (BCAN_A1328).
2. Adenosyl cobyrinate a,c diamide <=> Adenosyl cobyrinate hexaamide. Adenosyl cobyrinate a,c diamide + 4 L-Glutamine + 4 ATP + 4 H2O <=> Adenosyl cobyrinate hexaamide + 4 L-Glutamate + 4 Orthophosphate + 4 ADP (R05225, EC 6.3.5.10). Catalysed by adenosylcobyric acid synthase: cobQ (BCAN_A1335).
3. Adenosyl cobyrinate hexaamide <=> Adenosyl cobinamide. ATP + Adenosyl cobyrinate hexaamide + (R)-1-Aminopropan-2-ol <=> ADP + Orthophosphate + Adenosyl cobinamide (R07302, EC 6.3.1.10). Catalysed by cobalamin biosynthesis protein CobC: cobC (BCAN_A1318); adenosylcobinamide-phosphate synthase: cobD (BCAN_A1317).
4. Adenosyl cobinamide <=> Adenosyl cobinamide phosphate. Adenosyl cobinamide + ATP <=> Adenosyl cobinamide phosphate + ADP (R05221, EC 2.7.1.156). Catalysed by adenosylcobinamide kinase / adenosylcobinamide-phosphate guanylyltransferase: cobP (BCAN_A1331). Alternatively: Adenosyl cobinamide + GTP <=> Adenosyl cobinamide phosphate + GDP (R06558, EC 2.7.1.156). Catalysed by adenosylcobinamide kinase / adenosylcobinamide-phosphate guanylyltransferase: cobP.
- Alternative to steps 3-4: Adenosyl cobyrinate hexaamide <=> Adenosyl cobinamide phosphate. Adenosyl cobyrinate hexaamide + D-1-Aminopropan-2-ol O-phosphate + ATP <=> Adenosyl cobinamide phosphate + ADP + Orthophosphate (R06529, EC 6.3.1.10). Catalysed by cobalamin biosynthesis protein CobC: cobC; adenosylcobinamide-phosphate synthase: cobD.
5. Adenosyl cobinamide phosphate <=> Adenosine-GDP-cobinamide. Adenosyl cobinamide phosphate + GTP <=> Adenosine-GDP-cobinamide + Diphosphate (R05222, EC 2.7.7.62). Catalysed by adenosylcobinamide kinase / adenosylcobinamide-phosphate guanylyltransferase: cobP.
6. New starting compound: Dimethylbenzimidazole <=> N1-(5-Phospho-alpha-D-ribosyl)-5,6-dimethylbenzimidazole. Nicotinate D-ribonucleotide + Dimethylbenzimidazole <=> Nicotinate + N1-(5-Phospho-alpha-D-ribosyl)-5,6-dimethylbenzimidazole + H+ (R04148, EC 2.4.2.21). Catalysed by nicotinate-nucleotide--dimethylbenzimidazole phosphoribosyltransferase: cobU (BCAN_A0881).
7. N1-(5-Phospho-alpha-D-ribosyl)-5,6-dimethylbenzimidazole <=> alpha-Ribazole. Reaction R04594. No gene is listed for this step.
8. Adenosine-GDP-cobinamide + alpha-Ribazole <=> Cobamide coenzyme. Cobamide coenzyme + GMP <=> Adenosine-GDP-cobinamide + alpha-Ribazole (R05223, EC 2.7.8.26). Catalysed by adenosylcobinamide-GDP ribazoletransferase: cobS (BCAN_A0880).

[Reaction sequence 56 (genes listed for only part of it)]
1. GTP <=> 2,5-Diamino-6-(5-phospho-D-ribosylamino)pyrimidin-4(3H)-one. GTP + 4 H2O <=> Formate + 2,5-Diamino-6-(5-phospho-D-ribosylamino)pyrimidin-4(3H)-one + 2 Orthophosphate (R00425, EC 3.5.4.25). Catalysed by 3,4-dihydroxy 2-butanone 4-phosphate synthase / GTP cyclohydrolase II: ribB (BCAN_A0433).
2. 2,5-Diamino-6-(5-phospho-D-ribosylamino)pyrimidin-4(3H)-one <=> 5-Amino-6-(5'-phosphoribosylamino)uracil. 2,5-Diamino-6-(5-phospho-D-ribosylamino)pyrimidin-4(3H)-one + H2O <=> 5-Amino-6-(5'-phosphoribosylamino)uracil + Ammonia (R03459, EC 3.5.4.26). Catalysed by diaminohydroxyphosphoribosylaminopyrimidine deaminase / 5-amino-6-(5-phosphoribosylamino)uracil reductase: ribD (BCAN_A0780).
3. 5-Amino-6-(5'-phosphoribosylamino)uracil <=> 5-Amino-6-(5'-phospho-D-ribitylamino)uracil. 5-Amino-6-(5'-phospho-D-ribitylamino)uracil + NADP+ <=> 5-Amino-6-(5'-phosphoribosylamino)uracil + NADPH + H+ (R03458, EC 1.1.1.193). Catalysed by diaminohydroxyphosphoribosylaminopyrimidine deaminase / 5-amino-6-(5-phosphoribosylamino)uracil reductase: ribD.
4. 5-Amino-6-(5'-phospho-D-ribitylamino)uracil <=> 5-Amino-6-(1-D-ribitylamino)uracil. Reaction R07280. No gene is listed for this step.
5. New starting compound: D-Ribulose 5-phosphate <=> L-3,4-Dihydroxybutan-2-one 4-phosphate. D-Ribulose 5-phosphate <=> L-3,4-Dihydroxybutan-2-one 4-phosphate + Formate (R07281, EC 4.1.99.12). Catalysed by 3,4-dihydroxy 2-butanone 4-phosphate synthase / GTP cyclohydrolase II: ribB.
6. 5-Amino-6-(1-D-ribitylamino)uracil + L-3,4-Dihydroxybutan-2-one 4-phosphate <=> 6,7-Dimethyl-8-(D-ribityl)lumazine. 5-Amino-6-(1-D-ribitylamino)uracil + L-3,4-Dihydroxybutan-2-one 4-phosphate <=> 6,7-Dimethyl-8-(D-ribityl)lumazine + 2 H2O + Orthophosphate (R04457, EC 2.5.1.78). Catalysed by 6,7-dimethyl-8-ribityllumazine synthase: ribH (BCAN_A0782), BCAN_B0695.
7. 6,7-Dimethyl-8-(D-ribityl)lumazine <=> Riboflavin. 2 6,7-Dimethyl-8-(D-ribityl)lumazine <=> Riboflavin + 5-Amino-6-(1-D-ribitylamino)uracil (R00066, EC 2.5.1.9). Catalysed by riboflavin synthase: ribE (BCAN_A0781).
8. Riboflavin <=> FMN. ATP + Riboflavin <=> ADP + FMN (R00549, EC 2.7.1.26). Catalysed by riboflavin kinase / FMN adenylyltransferase: ribF (BCAN_B0199).
9. FMN <=> FAD. ATP + FMN <=> Diphosphate + FAD (R00161, EC 2.7.7.2). Catalysed by riboflavin kinase / FMN adenylyltransferase: ribF.

[Reaction sequence 57]
1. L-Leucine <=> 4-Methyl-2-oxopentanoate. L-Leucine + 2-Oxoglutarate <=> 4-Methyl-2-oxopentanoate + L-Glutamate (R01090, EC 2.6.1.42). Catalysed by branched-chain amino acid aminotransferase: ilvE.
2. 4-Methyl-2-oxopentanoate + Enzyme N6-(lipoyl)lysine => [Dihydrolipoyllysine-residue (2-methylpropanoyl)transferase] S-(3-methylbutanoyl)dihydrolipoyllysine. 4-Methyl-2-oxopentanoate + Thiamin diphosphate <=> 3-Methyl-1-hydroxybutyl-ThPP + CO2 (R07601, EC 1.2.4.4). Catalysed by 2-oxoisovalerate dehydrogenase E1 component subunit alpha: BCAN_B0522; 2-oxoisovalerate dehydrogenase E1 component subunit beta: BCAN_B0523; 2-oxoisovalerate dehydrogenase E1 component: BCAN_B0034, BCAN_B1108. Then: 3-Methyl-1-hydroxybutyl-ThPP + Enzyme N6-(lipoyl)lysine <=> [Dihydrolipoyllysine-residue (2-methylpropanoyl)transferase] S-(3-methylbutanoyl)dihydrolipoyllysine + Thiamin diphosphate (R07602, EC 1.2.4.4). Catalysed by 2-oxoisovalerate dehydrogenase E1 component subunit alpha: BCAN_B0522; 2-oxoisovalerate dehydrogenase E1 component subunit beta: BCAN_B0523; 2-oxoisovalerate dehydrogenase E1 component: BCAN_B0034, BCAN_B1108.

The pathway described above: Metabolic pathways - Brucella canis ATCC 23365
KEGG pathway bcs01100
